Citrate cycle (TCA cycle) in Synechocystis sp. PCC 6803
Subsystem of iSynCJ816-mmc12 (knicos/GEM-VIS), a genome-scale metabolic model of Synechocystis sp. PCC 6803. It holds 8 reactions and 8 genes.

1. succinyl-CoA synthetase (ADP-forming), EC 6.2.1.5
   ATP + CoA + Succinate ⇌ ADP + Orthophosphate + Succinyl-CoA  (cytosol)
   Genes: sll1023 and sll1557

2. fumarase, EC 4.2.1.2
   Fumarate + H2O ⇌ (S)-Malate  (cytosol)
   Genes: slr0018

3. malate dehydrogenase, EC 1.1.1.37
   (S)-Malate + NAD+ ⇌ H+ + NADH + Oxaloacetate  (cytosol)
   Genes: sll0891

4. citrate synthase, EC 2.3.3.1
   Acetyl-CoA + H2O + Oxaloacetate → Citrate + CoA + H+  (cytosol)
   Genes: sll0401

5. aconitase I, EC 4.2.1.3
   Citrate ⇌ cis-Aconitate + H2O  (cytosol)
   Genes: slr0665

6. aconitase II, EC 4.2.1.3
   cis-Aconitate + H2O ⇌ Isocitrate  (cytosol)
   Genes: slr0665

7. isocitrate dehydrogenase (NADP), EC 1.1.1.42
   Isocitrate + NADP+ → 2-Oxoglutarate + CO2 + NADPH  (cytosol)
   Genes: slr1289

8. 2-Oxoglutarate carboxylyase, EC 4.1.1.71
   2-Oxoglutarate + H+ → CO2 + Succinate semialdehyde  (cytosol)
   Genes: sll1981